A KEGG organism pathway
Organism: Escherichia coli O81 ED1a (commensal) (Prokaryotes > Bacteria > Enterobacteria > Escherichia)
Genes are placed on KEGG's reference pathway by orthology. The organism may not use every step.

[Reaction sequence 1]
1) Acetyl-[acyl-carrier protein] + Malonyl-[acyl-carrier protein] => Acetoacetyl-[acp]. Acetyl-[acyl-carrier protein] + Malonyl-[acyl-carrier protein] <=> Acetoacetyl-[acp] + CO2 + Acyl-carrier protein (R04355, EC 2.3.1.179, 2.3.1.41). Catalysed by 3-oxoacyl-[acyl-carrier-protein] synthase I: fabB (ECED1_2787); 3-oxoacyl-[acyl-carrier-protein] synthase II: fabF (ECED1_1238).
2) Acetoacetyl-[acp] <=> (3R)-3-Hydroxybutanoyl-[acyl-carrier protein]. (3R)-3-Hydroxybutanoyl-[acyl-carrier protein] + NADP+ <=> Acetoacetyl-[acp] + NADPH + H+ (R04533, EC 1.1.1.100). Catalysed by 3-oxoacyl-[acyl-carrier protein] reductase: fabG (ECED1_1236).
3) (3R)-3-Hydroxybutanoyl-[acyl-carrier protein] <=> But-2-enoyl-[acyl-carrier protein]. (3R)-3-Hydroxybutanoyl-[acyl-carrier protein] <=> But-2-enoyl-[acyl-carrier protein] + H2O (R04428, EC 4.2.1.59). Catalysed by 3-hydroxyacyl-[acyl-carrier protein] dehydratase / trans-2-decenoyl-[acyl-carrier protein] isomerase: fabA (ECED1_0977); 3-hydroxyacyl-[acyl-carrier-protein] dehydratase: fabZ (ECED1_0186).
4) But-2-enoyl-[acyl-carrier protein] <=> Butyryl-[acp]. Butyryl-[acp] + NAD+ <=> But-2-enoyl-[acyl-carrier protein] + NADH + H+ (R04429, EC 1.3.1.9). Catalysed by enoyl-[acyl-carrier protein] reductase I: fabI (ECED1_1499). Alternatively: Butyryl-[acp] + NADP+ <=> But-2-enoyl-[acyl-carrier protein] + NADPH + H+ (R04430, EC 1.3.1.10). Catalysed by enoyl-[acyl-carrier protein] reductase I: fabI.
5) Butyryl-[acp] + Malonyl-[acyl-carrier protein] => 3-Oxohexanoyl-[acp]. Butyryl-[acp] + Malonyl-[acyl-carrier protein] <=> 3-Oxohexanoyl-[acp] + CO2 + Acyl-carrier protein (R04952, EC 2.3.1.179, 2.3.1.41). Catalysed by 3-oxoacyl-[acyl-carrier-protein] synthase I: fabB; 3-oxoacyl-[acyl-carrier-protein] synthase II: fabF.
6) 3-Oxohexanoyl-[acp] <=> (3R)-3-Hydroxyhexanoyl-[acyl-carrier protein]. (3R)-3-Hydroxyhexanoyl-[acyl-carrier protein] + NADP+ <=> 3-Oxohexanoyl-[acp] + NADPH + H+ (R04953, EC 1.1.1.100). Catalysed by 3-oxoacyl-[acyl-carrier protein] reductase: fabG.
7) (3R)-3-Hydroxyhexanoyl-[acyl-carrier protein] <=> trans-Hex-2-enoyl-[acp]. (3R)-3-Hydroxyhexanoyl-[acyl-carrier protein] <=> trans-Hex-2-enoyl-[acp] + H2O (R04954, EC 4.2.1.59). Catalysed by 3-hydroxyacyl-[acyl-carrier protein] dehydratase / trans-2-decenoyl-[acyl-carrier protein] isomerase: fabA; 3-hydroxyacyl-[acyl-carrier-protein] dehydratase: fabZ.
8) trans-Hex-2-enoyl-[acp] <=> Hexanoyl-[acp]. Hexanoyl-[acp] + NAD+ <=> trans-Hex-2-enoyl-[acp] + NADH + H+ (R04955, EC 1.3.1.9). Catalysed by enoyl-[acyl-carrier protein] reductase I: fabI. Alternatively: Hexanoyl-[acp] + NADP+ <=> trans-Hex-2-enoyl-[acp] + NADPH + H+ (R04956, EC 1.3.1.10). Catalysed by enoyl-[acyl-carrier protein] reductase I: fabI.
9) Hexanoyl-[acp] + Malonyl-[acyl-carrier protein] => 3-Oxooctanoyl-[acp]. Hexanoyl-[acp] + Malonyl-[acyl-carrier protein] <=> 3-Oxooctanoyl-[acp] + CO2 + Acyl-carrier protein (R04957, EC 2.3.1.179, 2.3.1.41). Catalysed by 3-oxoacyl-[acyl-carrier-protein] synthase I: fabB; 3-oxoacyl-[acyl-carrier-protein] synthase II: fabF.
10) 3-Oxooctanoyl-[acp] <=> (3R)-3-Hydroxyoctanoyl-[acyl-carrier protein]. (3R)-3-Hydroxyoctanoyl-[acyl-carrier protein] + NADP+ <=> 3-Oxooctanoyl-[acp] + NADPH + H+ (R04536, EC 1.1.1.100). Catalysed by 3-oxoacyl-[acyl-carrier protein] reductase: fabG.
11) (3R)-3-Hydroxyoctanoyl-[acyl-carrier protein] <=> trans-Oct-2-enoyl-[acp]. (3R)-3-Hydroxyoctanoyl-[acyl-carrier protein] <=> trans-Oct-2-enoyl-[acp] + H2O (R04537, EC 4.2.1.59). Catalysed by 3-hydroxyacyl-[acyl-carrier protein] dehydratase / trans-2-decenoyl-[acyl-carrier protein] isomerase: fabA; 3-hydroxyacyl-[acyl-carrier-protein] dehydratase: fabZ.
12) trans-Oct-2-enoyl-[acp] <=> Octanoyl-[acp]. Octanoyl-[acp] + NAD+ <=> trans-Oct-2-enoyl-[acp] + NADH + H+ (R04958, EC 1.3.1.9). Catalysed by enoyl-[acyl-carrier protein] reductase I: fabI. Alternatively: Octanoyl-[acp] + NADP+ <=> trans-Oct-2-enoyl-[acp] + NADPH + H+ (R04959, EC 1.3.1.10). Catalysed by enoyl-[acyl-carrier protein] reductase I: fabI.
13) Octanoyl-[acp] + Malonyl-[acyl-carrier protein] => 3-Oxodecanoyl-[acp]. Octanoyl-[acp] + Malonyl-[acyl-carrier protein] <=> 3-Oxodecanoyl-[acp] + CO2 + Acyl-carrier protein (R04960, EC 2.3.1.179, 2.3.1.41). Catalysed by 3-oxoacyl-[acyl-carrier-protein] synthase I: fabB; 3-oxoacyl-[acyl-carrier-protein] synthase II: fabF.
14) 3-Oxodecanoyl-[acp] <=> (3R)-3-Hydroxydecanoyl-[acyl-carrier protein]. (3R)-3-Hydroxydecanoyl-[acyl-carrier protein] + NADP+ <=> 3-Oxodecanoyl-[acp] + NADPH (R04534, EC 1.1.1.100). Catalysed by 3-oxoacyl-[acyl-carrier protein] reductase: fabG.
15) (3R)-3-Hydroxydecanoyl-[acyl-carrier protein] <=> trans-Dec-2-enoyl-[acp]. (3R)-3-Hydroxydecanoyl-[acyl-carrier protein] <=> trans-Dec-2-enoyl-[acp] + H2O (R04535, EC 4.2.1.59). Catalysed by 3-hydroxyacyl-[acyl-carrier protein] dehydratase / trans-2-decenoyl-[acyl-carrier protein] isomerase: fabA; 3-hydroxyacyl-[acyl-carrier-protein] dehydratase: fabZ.
16) trans-Dec-2-enoyl-[acp] <=> Decanoyl-[acp]. Decanoyl-[acp] + NAD+ <=> trans-Dec-2-enoyl-[acp] + NADH + H+ (R04961, EC 1.3.1.9). Catalysed by enoyl-[acyl-carrier protein] reductase I: fabI. Alternatively: Decanoyl-[acp] + NADP+ <=> trans-Dec-2-enoyl-[acp] + NADPH + H+ (R04962, EC 1.3.1.10). Catalysed by enoyl-[acyl-carrier protein] reductase I: fabI.
17) Decanoyl-[acp] + Malonyl-[acyl-carrier protein] => 3-Oxododecanoyl-[acp]. Decanoyl-[acp] + Malonyl-[acyl-carrier protein] <=> 3-Oxododecanoyl-[acp] + CO2 + Acyl-carrier protein (R04963, EC 2.3.1.179, 2.3.1.41). Catalysed by 3-oxoacyl-[acyl-carrier-protein] synthase I: fabB; 3-oxoacyl-[acyl-carrier-protein] synthase II: fabF.
18) 3-Oxododecanoyl-[acp] <=> (3R)-3-Hydroxydodecanoyl-[acyl-carrier protein]. (3R)-3-Hydroxydodecanoyl-[acyl-carrier protein] + NADP+ <=> 3-Oxododecanoyl-[acp] + NADPH + H+ (R04964, EC 1.1.1.100). Catalysed by 3-oxoacyl-[acyl-carrier protein] reductase: fabG.
19) (3R)-3-Hydroxydodecanoyl-[acyl-carrier protein] <=> trans-Dodec-2-enoyl-[acp]. (3R)-3-Hydroxydodecanoyl-[acyl-carrier protein] <=> trans-Dodec-2-enoyl-[acp] + H2O (R04965, EC 4.2.1.59). Catalysed by 3-hydroxyacyl-[acyl-carrier protein] dehydratase / trans-2-decenoyl-[acyl-carrier protein] isomerase: fabA; 3-hydroxyacyl-[acyl-carrier-protein] dehydratase: fabZ.
20) trans-Dodec-2-enoyl-[acp] <=> Dodecanoyl-[acyl-carrier protein]. Dodecanoyl-[acyl-carrier protein] + NAD+ <=> trans-Dodec-2-enoyl-[acp] + NADH + H+ (R04724, EC 1.3.1.9). Catalysed by enoyl-[acyl-carrier protein] reductase I: fabI. Alternatively: Dodecanoyl-[acyl-carrier protein] + NADP+ <=> trans-Dodec-2-enoyl-[acp] + NADPH + H+ (R04725, EC 1.3.1.10). Catalysed by enoyl-[acyl-carrier protein] reductase I: fabI.
21) Dodecanoyl-[acyl-carrier protein] + Malonyl-[acyl-carrier protein] => 3-Oxotetradecanoyl-[acp]. Dodecanoyl-[acyl-carrier protein] + Malonyl-[acyl-carrier protein] <=> 3-Oxotetradecanoyl-[acp] + CO2 + Acyl-carrier protein (R04726, EC 2.3.1.179, 2.3.1.41). Catalysed by 3-oxoacyl-[acyl-carrier-protein] synthase I: fabB; 3-oxoacyl-[acyl-carrier-protein] synthase II: fabF.
22) 3-Oxotetradecanoyl-[acp] <=> (3R)-3-Hydroxytetradecanoyl-[acyl-carrier protein]. (3R)-3-Hydroxytetradecanoyl-[acyl-carrier protein] + NADP+ <=> 3-Oxotetradecanoyl-[acp] + NADPH + H+ (R04566, EC 1.1.1.100). Catalysed by 3-oxoacyl-[acyl-carrier protein] reductase: fabG.
23) (3R)-3-Hydroxytetradecanoyl-[acyl-carrier protein] <=> trans-Tetradec-2-enoyl-[acp]. (3R)-3-Hydroxytetradecanoyl-[acyl-carrier protein] <=> trans-Tetradec-2-enoyl-[acp] + H2O (R04568, EC 4.2.1.59). Catalysed by 3-hydroxyacyl-[acyl-carrier protein] dehydratase / trans-2-decenoyl-[acyl-carrier protein] isomerase: fabA; 3-hydroxyacyl-[acyl-carrier-protein] dehydratase: fabZ.
24) trans-Tetradec-2-enoyl-[acp] <=> Tetradecanoyl-[acp]. Tetradecanoyl-[acp] + NAD+ <=> trans-Tetradec-2-enoyl-[acp] + NADH + H+ (R04966, EC 1.3.1.9). Catalysed by enoyl-[acyl-carrier protein] reductase I: fabI. Alternatively: Tetradecanoyl-[acp] + NADP+ <=> trans-Tetradec-2-enoyl-[acp] + NADPH + H+ (R04967, EC 1.3.1.10). Catalysed by enoyl-[acyl-carrier protein] reductase I: fabI.
25) Tetradecanoyl-[acp] + Malonyl-[acyl-carrier protein] => 3-Oxohexadecanoyl-[acp]. Tetradecanoyl-[acp] + Malonyl-[acyl-carrier protein] <=> 3-Oxohexadecanoyl-[acp] + CO2 + Acyl-carrier protein (R04968, EC 2.3.1.179, 2.3.1.41). Catalysed by 3-oxoacyl-[acyl-carrier-protein] synthase I: fabB; 3-oxoacyl-[acyl-carrier-protein] synthase II: fabF.
26) 3-Oxohexadecanoyl-[acp] <=> (3R)-3-Hydroxypalmitoyl-[acyl-carrier protein]. (3R)-3-Hydroxypalmitoyl-[acyl-carrier protein] + NADP+ <=> 3-Oxohexadecanoyl-[acp] + NADPH + H+ (R04543, EC 1.1.1.100). Catalysed by 3-oxoacyl-[acyl-carrier protein] reductase: fabG.
27) (3R)-3-Hydroxypalmitoyl-[acyl-carrier protein] <=> trans-Hexadec-2-enoyl-[acp]. (3R)-3-Hydroxypalmitoyl-[acyl-carrier protein] <=> trans-Hexadec-2-enoyl-[acp] + H2O (R04544, EC 4.2.1.59). Catalysed by 3-hydroxyacyl-[acyl-carrier protein] dehydratase / trans-2-decenoyl-[acyl-carrier protein] isomerase: fabA; 3-hydroxyacyl-[acyl-carrier-protein] dehydratase: fabZ.
28) trans-Hexadec-2-enoyl-[acp] <=> Hexadecanoyl-[acp]. Hexadecanoyl-[acp] + NAD+ <=> trans-Hexadec-2-enoyl-[acp] + NADH + H+ (R04969, EC 1.3.1.9). Catalysed by enoyl-[acyl-carrier protein] reductase I: fabI. Alternatively: Hexadecanoyl-[acp] + NADP+ <=> trans-Hexadec-2-enoyl-[acp] + NADPH + H+ (R04970, EC 1.3.1.10). Catalysed by enoyl-[acyl-carrier protein] reductase I: fabI.

[Reaction sequence 2 (genes listed for only part of it)]
1) Acetyl-CoA <=> Malonyl-CoA. ATP + Acetyl-CoA + HCO3- <=> ADP + Orthophosphate + Malonyl-CoA (R00742, EC 6.4.1.2). Catalysed by acetyl-CoA carboxylase, biotin carboxylase subunit: accC (ECED1_3907); acetyl-CoA carboxylase carboxyl transferase subunit alpha: accA (ECED1_0191); acetyl-CoA carboxylase carboxyl transferase subunit beta: accD (ECED1_2780); acetyl-CoA carboxylase biotin carboxyl carrier protein: accB (ECED1_3906).
2) Malonyl-CoA => Malonyl-[acyl-carrier protein]. Malonyl-CoA + Acyl-carrier protein <=> CoA + Malonyl-[acyl-carrier protein] (R01626, EC 2.3.1.39). Catalysed by [acyl-carrier-protein] S-malonyltransferase: fabD (ECED1_1235).
3) From the substrate of step 1: Acetyl-CoA => Acetyl-[acyl-carrier protein]. Reaction R01624. No gene is listed for this step.
4) Acetyl-[acyl-carrier protein] + Malonyl-[acyl-carrier protein] => Acetoacetyl-[acp]. Reaction R04355 (fabB, fabF), as in step 1 of reaction sequence 1.
- Alternative to steps 3-4: Acetyl-CoA + Malonyl-[acyl-carrier protein] => Acetoacetyl-[acp]. Acetyl-CoA + Malonyl-[acyl-carrier protein] <=> Acetoacetyl-[acp] + CoA + CO2 (R10707, EC 2.3.1.180). Catalysed by 3-oxoacyl-[acyl-carrier-protein] synthase III: fabH (ECED1_1234).

[Further reactions]
- Hexadecanoic acid => Palmitoyl-CoA. ATP + Hexadecanoic acid + CoA <=> AMP + Palmitoyl-CoA + Diphosphate (R01280, EC 6.2.1.3). Catalysed by long-chain-fatty-acid---CoA ligase: fadD (ECED1_2008).
- Acyl-[acyl-carrier protein] + Malonyl-[acyl-carrier protein] => 3-Oxoacyl-[acyl-carrier protein]. Acyl-[acyl-carrier protein] + Malonyl-[acyl-carrier protein] <=> 3-Oxoacyl-[acyl-carrier protein] + CO2 + Acyl-carrier protein (R02768, EC 2.3.1.179, 2.3.1.41). Catalysed by 3-oxoacyl-[acyl-carrier-protein] synthase I: fabB; 3-oxoacyl-[acyl-carrier-protein] synthase II: fabF.
- 3-Oxoacyl-[acyl-carrier protein] <=> (3R)-3-Hydroxyacyl-[acyl-carrier protein]. (3R)-3-Hydroxyacyl-[acyl-carrier protein] + NADP+ <=> 3-Oxoacyl-[acyl-carrier protein] + NADPH + H+ (R02767, EC 1.1.1.100). Catalysed by 3-oxoacyl-[acyl-carrier protein] reductase: fabG.
- (3R)-3-Hydroxyacyl-[acyl-carrier protein] <=> trans-2,3-Dehydroacyl-[acyl-carrier protein]. (3R)-3-Hydroxyacyl-[acyl-carrier protein] <=> trans-2,3-Dehydroacyl-[acyl-carrier protein] + H2O (R10208, EC 4.2.1.59). Catalysed by 3-hydroxyacyl-[acyl-carrier protein] dehydratase / trans-2-decenoyl-[acyl-carrier protein] isomerase: fabA; 3-hydroxyacyl-[acyl-carrier-protein] dehydratase: fabZ.
- trans-2,3-Dehydroacyl-[acyl-carrier protein] <=> Acyl-[acyl-carrier protein]. Acyl-[acyl-carrier protein] + NAD+ <=> trans-2,3-Dehydroacyl-[acyl-carrier protein] + NADH + H+ (R01403, EC 1.3.1.9). Catalysed by enoyl-[acyl-carrier protein] reductase I: fabI.
- trans-2,3-Dehydroacyl-[acyl-carrier protein] <=> Acyl-[acyl-carrier protein]. Acyl-[acyl-carrier protein] + NADP+ <=> trans-2,3-Dehydroacyl-[acyl-carrier protein] + NADPH + H+ (R01404, EC 1.3.1.10). Catalysed by enoyl-[acyl-carrier protein] reductase I: fabI.
- Hexadecanoyl-[acp] + Malonyl-[acyl-carrier protein] => 3-Oxostearoyl-[acp]. Hexadecanoyl-[acp] + Malonyl-[acyl-carrier protein] <=> 3-Oxostearoyl-[acp] + Acyl-carrier protein + CO2 (R07762, EC 2.3.1.179, 2.3.1.41). Catalysed by 3-oxoacyl-[acyl-carrier-protein] synthase I: fabB; 3-oxoacyl-[acyl-carrier-protein] synthase II: fabF.
- 3-Oxostearoyl-[acp] <=> (3R)-3-Hydroxyoctadecanoyl-[acyl-carrier protein]. 3-Oxostearoyl-[acp] + NADPH + H+ <=> (3R)-3-Hydroxyoctadecanoyl-[acyl-carrier protein] + NADP+ (R07763, EC 1.1.1.100). Catalysed by 3-oxoacyl-[acyl-carrier protein] reductase: fabG.
- (3R)-3-Hydroxyoctadecanoyl-[acyl-carrier protein] <=> (2E)-Octadecenoyl-[acp]. (3R)-3-Hydroxyoctadecanoyl-[acyl-carrier protein] <=> (2E)-Octadecenoyl-[acp] + H2O (R07764, EC 2.3.1.-, 4.2.1.-). Catalysed by 3-hydroxyacyl-[acyl-carrier-protein] dehydratase: fabZ.
- (2E)-Octadecenoyl-[acp] <=> Octadecanoyl-[acyl-carrier protein]. (2E)-Octadecenoyl-[acp] + NADH + H+ <=> Octadecanoyl-[acyl-carrier protein] + NAD+ (R07765, EC 1.3.1.9). Catalysed by enoyl-[acyl-carrier protein] reductase I: fabI.
- trans-Dec-2-enoyl-[acp] <=> cis-Dec-3-enoyl-[acp] (R07639, EC 5.3.3.14). Catalysed by 3-hydroxyacyl-[acyl-carrier protein] dehydratase / trans-2-decenoyl-[acyl-carrier protein] isomerase: fabA.
- Long-chain fatty acid => Long-chain acyl-CoA. ATP + Long-chain fatty acid + CoA <=> AMP + Diphosphate + Long-chain acyl-CoA (R00390, EC 6.2.1.3). Catalysed by long-chain-fatty-acid---CoA ligase: fadD.

[Other genes on the map]
- acpP (ECED1_1237): acyl carrier protein (ACP) [K02078]
- ECED1_3627: conserved hypothetical protein [K02078]

This pathway is Fatty acid biosynthesis - Escherichia coli O81 ED1a (commensal).
KEGG pathway ecq00061
Class: Metabolism > Lipid metabolism

[Modules complete in this genome]
- beta-Oxidation, acyl-CoA synthesis (M00086)
- Fatty acid biosynthesis, initiation (M00082)
- Fatty acid biosynthesis, elongation (M00083)
